One subsystem of KBase model GCF_000092505.1, a genome-scale metabolic model of Leuconostoc kimchii IMSNU 11154: 5 reactions and 1 gene.
The model file names no subsystems; reactions are grouped by the subsystem or pathway that their identifiers have in BiGG, VMH, KEGG or MetaCyc, so a group may be only a fragment of its pathway.

1. L-Isoleucine:2-oxoglutarate aminotransferase, EC 2.6.1.42
   2-Oxoglutarate + L-Isoleucine <-> L-Glutamate + 3MOP  (cytosol)
   Genes: LKI_RS09835
   KEGG R02199

2. L-Valine:2-oxoglutarate aminotransferase, EC 2.6.1.42, 2.6.1.6
   2-Oxoglutarate + L-Valine <-> L-Glutamate + 3-Methyl-2-oxobutanoate  (cytosol)
   Genes: LKI_RS09835
   KEGG R01214

3. L-Leucine:2-oxoglutarate aminotransferase, EC 2.6.1.42, 2.6.1.6, 2.6.1.67
   2-Oxoglutarate + L-Leucine <-> L-Glutamate + 4MOP  (cytosol)
   Genes: LKI_RS09835
   KEGG R01090

4. (S)-3-Hydroxy-3-methylglutaryl-CoA hydro-lyase (trans-3-methylglutaconyl-CoA-forming), EC 4.2.1.18
   HMG-CoA -> H2O + 3-Methylglutaconyl-CoA  (cytosol)
   KEGG R02085

5. 3-Methylcrotonoyl-CoA:carbon-dioxide ligase (ADP-forming), EC 6.4.1.4
   ADP + Phosphate + H+ + 3-Methylglutaconyl-CoA -> ATP + H2CO3 + Dimethylacryloyl-CoA  (cytosol)
   KEGG R04138

Subsystem: Valine, leucine and isoleucine degradation